One subsystem of AGORA2 Bacteroides eggerthii 1 2 48FAA, a genome-scale metabolic model of Bacteroides eggerthii 1 2 48FAA, version 2.01: 8 reactions and 10 genes.

1. 4-hydroxy-tetrahydrodipicolinate synthase
   L-Aspartate 4-semialdehyde + Pyruvate <-> 4-hydroxy-tetrahydrodipicolinate + H2O + H+  (cytosol)
   Genes: 665953.3.1092.peg or 665953.3.3438.peg

2. 4-hydroxy-tetrahydrodipicolinate reductase
   4-hydroxy-tetrahydrodipicolinate + H+ + NADH <-> H2O + NAD+ + 2,3,4,5-Tetrahydrodipicolinate  (cytosol)
   Genes: 665953.3.931.peg

3. L,L-diaminopimelate aminotransferase, EC 2.6.1.83
   LL-2,6-Diaminoheptanedioate + 2-Oxoglutarate <-> L-glutamate + H2O + H+ + 2,3,4,5-Tetrahydrodipicolinate  (cytosol)
   Genes: 665953.3.peg.3688
   MetaNetX MNXR33992

4. N-acetyl-L,L-diaminopimelate deacetylase, EC 3.5.1.47
   H2O + N6-Acetyl-LL-2,6-diaminoheptanedioate <-> LL-2,6-Diaminoheptanedioate + Acetate  (cytosol)
   Genes: 665953.3.3689_17.peg
   MetaNetX MNXR6536

5. diaminopimelate epimerase, EC 5.1.1.7
   LL-2,6-Diaminoheptanedioate <-> meso-2,6-Diaminoheptanedioate  (cytosol)
   Genes: 665953.3.1710.peg
   MetaNetX MNXR1432

6. dihydrodipicolinate synthase, EC 4.3.3.7
   L-Aspartate 4-semialdehyde + Pyruvate -> 2,3-Dihydrodipicolinate + 2 H2O + H+  (cytosol)
   Genes: 665953.3.peg.1092 or 665953.3.peg.3438
   MetaNetX MNXR1557

7. dihydrodipicolinate reductase (NADPH), EC 1.3.1.26
   2,3-Dihydrodipicolinate + H+ + NADPH -> NADP+ + 2,3,4,5-Tetrahydrodipicolinate  (cytosol)
   Genes: 665953.3.peg.931
   MetaNetX MNXR1556

8. L-2-Amino-6-oxopimelate conversion to 2,3,4,5-Tetrahydrodipicolinate (spontaneous)
   L-2-Amino-6-oxopimelate -> H2O + H+ + 2,3,4,5-Tetrahydrodipicolinate  (cytosol)
   Genes: 665953.3.3688_12.peg
   MetaNetX MNXR15641

Genes: 665953.3.peg.3688, 665953.3.931.peg, 665953.3.1092.peg, 665953.3.3438.peg, 665953.3.3689_17.peg, 665953.3.1710.peg, 665953.3.peg.931, 665953.3.peg.1092, 665953.3.peg.3438, 665953.3.3688_12.peg

Subsystem: Lysine metabolism